Biosynthesis of nucleotide sugars - Dolichospermum sp. UHCC 0315A
KEGG pathway dou01250
Organism: Dolichospermum sp. UHCC 0315A (Prokaryotes > Bacteria > Cyanobacteriota > Dolichospermum)
The steps and any description are KEGG's general ones. This genome's genes are matched to them by orthology.
Class: Pathway map

UDP-MurNAc biosynthesis, Fru-6P => UDP-MurNAc (module M00995, complete in this genome)
Step 1: D-Fructose 6-phosphate => D-Glucosamine 6-phosphate. L-Glutamine + D-Fructose 6-phosphate <=> L-Glutamate + D-Glucosamine 6-phosphate (R00768, EC 2.6.1.16). Catalysed by glutamine---fructose-6-phosphate transaminase (isomerizing): glmS (BMF77_00442).
Step 2: D-Glucosamine 6-phosphate => alpha-D-Glucosamine 1-phosphate. alpha-D-Glucosamine 1-phosphate <=> D-Glucosamine 6-phosphate (R02060, EC 5.4.2.10). Catalysed by phosphoglucosamine mutase: glmM_1 (BMF77_03297).
Step 3: alpha-D-Glucosamine 1-phosphate => N-Acetyl-alpha-D-glucosamine 1-phosphate. Acetyl-CoA + alpha-D-Glucosamine 1-phosphate <=> CoA + N-Acetyl-alpha-D-glucosamine 1-phosphate (R05332, EC 2.3.1.157). Catalysed by bifunctional UDP-N-acetylglucosamine pyrophosphorylase / glucosamine-1-phosphate N-acetyltransferase: glmU (BMF77_04376).
Step 4: N-Acetyl-alpha-D-glucosamine 1-phosphate => UDP-N-acetyl-alpha-D-glucosamine. UTP + N-Acetyl-alpha-D-glucosamine 1-phosphate <=> Diphosphate + UDP-N-acetyl-alpha-D-glucosamine (R00416, EC 2.7.7.23). Catalysed by bifunctional UDP-N-acetylglucosamine pyrophosphorylase / glucosamine-1-phosphate N-acetyltransferase: glmU.
Step 5: UDP-N-acetyl-alpha-D-glucosamine => UDP-N-acetyl-3-(1-carboxyvinyl)-D-glucosamine. Phosphoenolpyruvate + UDP-N-acetyl-alpha-D-glucosamine <=> UDP-N-acetyl-3-(1-carboxyvinyl)-D-glucosamine + Orthophosphate (R00660, EC 2.5.1.7). Catalysed by UDP-N-acetylglucosamine 1-carboxyvinyltransferase: murAA (BMF77_01225).
Step 6: UDP-N-acetyl-3-(1-carboxyvinyl)-D-glucosamine => UDP-N-acetylmuramate. UDP-N-acetylmuramate + NAD+ <=> UDP-N-acetyl-3-(1-carboxyvinyl)-D-glucosamine + NADH + H+ (R03191, EC 1.3.1.98). Catalysed by UDP-N-acetylmuramate dehydrogenase: murB (BMF77_04215). Alternatively: UDP-N-acetylmuramate + NADP+ <=> UDP-N-acetyl-3-(1-carboxyvinyl)-D-glucosamine + NADPH + H+ (R03192, EC 1.3.1.98). Catalysed by UDP-N-acetylmuramate dehydrogenase: murB.

dTDP-L-Rha biosynthesis, Glc-1P => dTDP-L-Rha (module M00793, complete in this genome)
Step 1: D-Glucose 1-phosphate => dTDP-glucose. dTTP + D-Glucose 1-phosphate <=> Diphosphate + dTDP-glucose (R02328, EC 2.7.7.24). Catalysed by glucose-1-phosphate thymidylyltransferase: rmlA (BMF77_03217).
Step 2: dTDP-glucose => dTDP-4-oxo-6-deoxy-D-glucose. dTDP-glucose <=> dTDP-4-oxo-6-deoxy-D-glucose + H2O (R06513, EC 4.2.1.46). Catalysed by dTDP-glucose 4,6-dehydratase: rffG (BMF77_03756).
Step 3: dTDP-4-oxo-6-deoxy-D-glucose <=> dTDP-4-dehydro-beta-L-rhamnose (R06514, EC 5.1.3.13). Catalysed by dTDP-4-dehydrorhamnose 3,5-epimerase: rfbC (BMF77_00037), rmlC (BMF77_03215).
Step 4: dTDP-4-dehydro-beta-L-rhamnose => dTDP-L-rhamnose. dTDP-L-rhamnose + NADP+ <=> dTDP-4-dehydro-beta-L-rhamnose + NADPH + H+ (R02777, EC 1.1.1.133). Catalysed by dTDP-4-dehydrorhamnose reductase: rfbD (BMF77_03216).

GDP-Man biosynthesis, Fru-6P => GDP-Man (module M01000, complete in this genome)
Step 1: D-Fructose 6-phosphate <=> D-Mannose 6-phosphate. D-Mannose 6-phosphate <=> D-Fructose 6-phosphate (R00772, EC 5.3.1.8). Catalysed by mannose-6-phosphate isomerase: algA_2 (BMF77_02712).
Step 2: D-Mannose 6-phosphate <=> D-Mannose 1-phosphate (R01818, EC 5.4.2.8). Catalysed by mannose-1-phosphate guanylyltransferase / phosphomannomutase: hddC_2 (BMF77_00601).
Step 3: D-Mannose 1-phosphate => GDP-mannose. GTP + D-Mannose 1-phosphate <=> Diphosphate + GDP-mannose (R00885, EC 2.7.7.13). Catalysed by mannose-1-phosphate guanylyltransferase: hddC_1 (BMF77_00249); mannose-1-phosphate guanylyltransferase: algA_1 (BMF77_00149); mannose-1-phosphate guanylyltransferase / phosphomannomutase: hddC_2.

GDP-L-Fuc biosynthesis, GDP-Man => GDP-L-Fuc (module M01016, complete in this genome)
Step 1: GDP-mannose => GDP-4-dehydro-6-deoxy-D-mannose. GDP-mannose <=> GDP-4-dehydro-6-deoxy-D-mannose + H2O (R00888, EC 4.2.1.47). Catalysed by GDPmannose 4,6-dehydratase: gmd_1 (BMF77_02378), gmd_2 (BMF77_03130).
Step 2: GDP-4-dehydro-6-deoxy-D-mannose => GDP-L-fucose. GDP-L-fucose + NADP+ <=> GDP-4-dehydro-6-deoxy-D-mannose + NADPH + H+ (R05692, EC 1.1.1.271). Catalysed by GDP-L-fucose synthase: fcl (BMF77_02377).

UDP-GlcA/GalA biosynthesis, UDP-Glc => UDP-GlcA => UDP-GalA (module M00999, complete in this genome)
Step 1: UDP-glucose => UDP-glucuronate. UDP-glucose + H2O + 2 NAD+ <=> UDP-glucuronate + 2 NADH + 2 H+ (R00286, EC 1.1.1.22). Catalysed by UDPglucose 6-dehydrogenase: tuaD (BMF77_00921).
Step 2: UDP-glucuronate <=> UDP-D-galacturonate (R01385, EC 5.1.3.6). Catalysed by UDP-glucuronate 4-epimerase: wbgU (BMF77_02846).

UDP-Glc biosynthesis, Glc => UDP-Glc (module M00549, partly present)
Step 1: alpha-D-Glucose => alpha-D-Glucose 6-phosphate. ATP + alpha-D-Glucose <=> ADP + alpha-D-Glucose 6-phosphate (R01786, EC 2.7.1.2). Catalysed by glucokinase: glk (BMF77_00652); glucokinase: glkA_1 (BMF77_00720), glkA_2 (BMF77_03017).
Step 2: alpha-D-Glucose 6-phosphate => D-Glucose 1-phosphate. Reaction R00959. No gene is listed for this step.
Step 3: D-Glucose 1-phosphate => UDP-glucose. UTP + D-Glucose 1-phosphate <=> Diphosphate + UDP-glucose (R00289, EC 2.7.7.9). Catalysed by UTP---glucose-1-phosphate uridylyltransferase: hddC_1.

GDP-DDmanHep biosynthesis, sedoheptulose-7P => GDP-DDmanHep (module M01028, partly present)
Step 1: Sedoheptulose 7-phosphate <=> D-glycero-alpha-D-manno-Heptose 7-phosphate (R09769, EC 5.3.1.28). Catalysed by D-sedoheptulose 7-phosphate isomerase: gmhA (BMF77_02684).
Step 2: D-glycero-alpha-D-manno-Heptose 7-phosphate => D-glycero-alpha-D-manno-Heptose 1,7-bisphosphate. Reaction R09770. No gene is listed for this step.
Step 3: D-glycero-alpha-D-manno-Heptose 1,7-bisphosphate => D-glycero-alpha-D-manno-Heptose 1-phosphate. D-glycero-alpha-D-manno-Heptose 1,7-bisphosphate + H2O <=> D-glycero-alpha-D-manno-Heptose 1-phosphate + Orthophosphate (R09771, EC 3.1.3.83). Catalysed by D-glycero-D-manno-heptose 1,7-bisphosphate phosphatase: gmhB (BMF77_02691).
Step 4: D-glycero-alpha-D-manno-Heptose 1-phosphate => GDP-D-glycero-alpha-D-manno-heptose. Reaction R09772. No gene is listed for this step.

Further reactions
Sedoheptulose 7-phosphate <=> D-glycero-beta-D-manno-Heptose 7-phosphate (R05645, EC 5.3.1.28). Catalysed by D-sedoheptulose 7-phosphate isomerase: gmhA.
D-glycero-beta-D-manno-Heptose 1,7-bisphosphate => D-glycero-beta-D-manno-Heptose 1-phosphate. D-glycero-beta-D-manno-Heptose 1,7-bisphosphate + H2O <=> D-glycero-beta-D-manno-Heptose 1-phosphate + Orthophosphate (R05647, EC 3.1.3.82). Catalysed by D-glycero-D-manno-heptose 1,7-bisphosphate phosphatase: gmhB.
D-Glucose 1-phosphate => CDP-glucose. CTP + D-Glucose 1-phosphate <=> Diphosphate + CDP-glucose (R00956, EC 2.7.7.33). Catalysed by glucose-1-phosphate cytidylyltransferase: rfbF (BMF77_00031).
CDP-3,6-dideoxy-D-glucose <=> CDP-3,6-dideoxy-D-mannose (R04266, EC 5.1.3.10). Catalysed by CDP-paratose 2-epimerase: rfbE_1 (BMF77_03076), rfbE_2 (BMF77_03080).
1,6-Anhydro-N-acetyl-beta-muramate => N-Acetylmuramic acid 6-phosphate. ATP + 1,6-Anhydro-N-acetyl-beta-muramate + H2O <=> ADP + N-Acetylmuramic acid 6-phosphate (R12755, EC 2.7.1.170). Catalysed by anhydro-N-acetylmuramic acid kinase: anmK (BMF77_02185).
UDP-glucuronate => UDP-D-xylose. UDP-glucuronate <=> UDP-D-xylose + CO2 (R01384, EC 4.1.1.35). Catalysed by UDP-glucuronate decarboxylase: BMF77_00922.
UDP-N-acetyl-alpha-D-glucosamine <=> UDP-N-acetyl-D-mannosamine (R00420, EC 5.1.3.14). Catalysed by UDP-N-acetylglucosamine 2-epimerase (non-hydrolysing): mnaA (BMF77_02820).
UDP-glucose <=> UDP-alpha-D-galactose (R00291, EC 5.1.3.2). Catalysed by UDP-glucose 4-epimerase: galE_2 (BMF77_01045), galE_3 (BMF77_01246), BMF77_02693, rmd (BMF77_03117).
D-Glucose 1-phosphate => ADP-glucose. ATP + D-Glucose 1-phosphate <=> Diphosphate + ADP-glucose (R00948, EC 2.7.7.27). Catalysed by glucose-1-phosphate adenylyltransferase: glgC (BMF77_02459).
alpha-D-Glucose 6-phosphate <=> D-Fructose 6-phosphate (R13199, EC 5.3.1.9). Catalysed by glucose-6-phosphate isomerase: pgi (BMF77_02602).
UDP-glucose => UDP-6-sulfoquinovose. UDP-glucose + Sulfite <=> UDP-6-sulfoquinovose + H2O (R05775, EC 3.13.1.1). Catalysed by UDP-sulfoquinovose synthase: rfbB (BMF77_01885).
D-Fructose => D-Fructose 6-phosphate. ATP + D-Fructose <=> ADP + D-Fructose 6-phosphate (R00760, EC 2.7.1.4). Catalysed by fructokinase: iolC (BMF77_01294).

Modules complete in this genome
dTDP-L-Rha biosynthesis, Glc-1P => dTDP-L-Rha (M00793)
UDP-GlcNAc biosynthesis, prokaryotes, Fru-6P => UDP-GlcNAc (M00909)
UDP-MurNAc biosynthesis, Fru-6P => UDP-MurNAc (M00995)
GDP-L-Fuc biosynthesis, GDP-Man => GDP-L-Fuc (M01016)
UDP-GlcA/GalA biosynthesis, UDP-Glc => UDP-GlcA => UDP-GalA (M00999)
GDP-Man biosynthesis, Fru-6P => GDP-Man (M01000)
